AGORA2 Salmonella enterica subsp enterica serovar Enteritidis str 639672 50: Beta-alanine metabolism
Organism: Salmonella enterica subsp enterica serovar Enteritidis str 639672 50
4 reactions and 3 genes.

1. Aminobutyraldehyde Dehydrogenase, EC 1.2.1.-, 1.2.1.19, 1.2.1.3
   4-Aminobutanal + Water + Nicotinamide adenine dinucleotide => 4-Aminobutanoate + 2 proton + Nicotinamide adenine dinucleotide - reduced  (cytosol)
   Genes: SEEE7250_RS36015 or SEEE7250_RS25650
   Rhea 19108; KEGG R02549; MetaNetX MNXR95191

2. 4-Aminobutyraldehyde:nad[c]+ oxidoreductase, EC 1.2.1.3
   4-Aminobutanal + Water + Nicotinamide adenine dinucleotide phosphate <=> 4-Aminobutanoate + 2 proton + Nicotinamide adenine dinucleotide phosphate - reduced  (cytosol)
   Genes: SEEE7250_RS36015
   MetaNetX MNXR14923

3. Aspartate 1-Decarboxylase, EC 4.1.1.11, 4.1.1.15
   L-aspartate + proton => beta-alanine + Carbon dioxide  (cytosol)
   Genes: 910419.3.677.peg
   Rhea 19500; KEGG R00489; MetaNetX MNXR96077

4. Beta-Aminopropion Aldehyde:NAD+ Oxidoreductase
   beta-Aminopropion aldehyde + Water + Nicotinamide adenine dinucleotide => beta-alanine + 2 proton + Nicotinamide adenine dinucleotide - reduced  (cytosol)
   Genes: SEEE7250_RS36015
   MetaNetX MNXR95891